ecoli_k12_genome (kshitijtandon/fisabio-gapseq-workshop): butanol and isobutanol biosynthesis (engineered)
Organism: an organism or community that the file does not name
22 reactions and 12 genes.

reaction | equation | compartment | EC | gene rule | PMID
rxn00011_c0: pyruvate:thiamin diphosphate acetaldehydetransferase (decarboxylating) | H+ + Pyruvate + TPP => CO2 + 2-Hydroxyethyl-ThPP | cytosol | 1.2.4.1 | NP_414620.1 and (NP_415040.1 or NP_415392.1 or NP_418127.1 or YP_025294.2) | -
rxn00543_c0: Ethanol:NAD+ oxidoreductase | NAD + Ethanol <=> H+ + NADH + Acetaldehyde | cytosol | 1.1.1.1 | NP_415757.1 | -
rxn00735_c0: (2R,3S)-3-methylmalate:NAD+ oxidoreductase | NAD + D-erythro-3-Methylmalate => CO2 + NADH + 2-Oxobutyrate | cytosol | 1.1.1.85 | NP_414615.4 or NP_416314.1 | -
rxn00763_c0: Glycerol:NAD+ oxidoreductase | NAD + Glycerol <=> H+ + NADH + D-Glyceraldehyde | cytosol | 1.1.1.1 | NP_415757.1 or NP_417485.4 | -
rxn01530_c0: Retinol:NAD+ oxidoreductase | NAD + Retinol <=> H+ + NADH + Retinal | cytosol | 1.1.1.1 | NP_415757.1 | -
rxn01710_c0: Propane-1,3-diol:NAD+ 1-oxidoreductase | H+ + NADH + Propanal <=> NAD + Optal | cytosol | 1.1.1.1 | NP_415757.1 or NP_416948.4 or NP_417279.2 or YP_026233.1 | -
rxn01902_c0: Phenylethylalcohol:NAD+ oxidoreductase | NAD + 2-phenylethanol <=> H+ + NADH + alpha-Tolualdehyde | cytosol | 1.1.1.1 | NP_415757.1 | -
rxn02748_c0: (3S)-3-Methyl-2-oxopentanoate carboxy-lyase | H+ + 3MOP => CO2 + 2-Methylbutanal | cytosol | 4.1.1.72 | - | -
rxn02996_c0: 4-Hydroxyphenylethanol:NAD+ oxidoreductase | NAD + Tyrosol <=> H+ + NADH + 4-Hydroxyphenylacetaldehyde | cytosol | 1.1.1.1 | NP_415757.1 | -
rxn03062_c0: 3-Isopropylmalate:NAD+ oxidoreductase | NAD + 3-Isopropylmalate <=> H+ + NADH + 2-isopropyl-3-oxosuccinate | cytosol | 1.1.1.85 | NP_414615.4 or NP_416314.1 | -
rxn03282_c0: rxn03282 | NAD + 5beta-Cholestane-3alpha,7alpha,26-triol <=> H+ + NADH + 3alpha,7alpha-Dihydroxy-5beta-cholestan-26-al | cytosol | 1.1.1.1 | NP_415757.1 | -
rxn03333_c0: 3,4-Dihydroxyphenylethyleneglycol:NAD+ oxidoreductase | NAD + 3,4-Dihydroxyphenylethyleneglycol <=> H+ + NADH + 3,4-Dihydroxymandelaldehyde | cytosol | 1.1.1.1 | NP_415757.1 | -
rxn03955_c0: 3-Methylbutanol:NAD(P) oxidoreductase | NAD + Isoamyl alcohol <=> H+ + NADH + 3-Methylbutanal | cytosol | 1.1.1.1 | NP_415757.1 | -
rxn04726_c0: 1-hydroxymethylnaphthalene:NAD+ oxidoreductase | NAD + 1-Naphthalenemethanol <=> H+ + NADH + 1-Naphthaldehyde | cytosol | 1.1.1.1 | NP_415757.1 | -
rxn04736_c0: (2-naphthyl)methanol:NAD+ oxidoreductase | NAD + (2-Naphthyl)methanol <=> H+ + NADH + 2-Naphthaldehyde | cytosol | 1.1.1.1 | NP_415757.1 | -
rxn04908_c0: Trichloroethanol:NAD+ oxidoreductase | H+ + NADH + Chloral hydrate => H2O + NAD + Trichloroethanol | cytosol | 1.1.1.1 | NP_415757.1 | -
rxn11245_c0: 3-isopropylmalate dehydrogenase | NAD + 3-Isopropylmalate => CO2 + NADH + 4MOP | cytosol | 1.1.1.85 | NP_414615.4 or NP_416314.1 | -
rxn11809_c0: alcophosphamide:NAD+ oxidoreductase | H+ + NADH + Aldophosphamide <=> NAD + Alcophosphamide | cytosol | 1.1.1.1 | NP_415757.1 | -
rxn11834_c0: 2-phenyl-1,3-propanediol monocarbamate:NAD+ oxidoreductase | NAD + 2-Phenyl-1,3-propanediol monocarbamate <=> H+ + NADH + 3-Carbamoyl-2-phenylpropionaldehyde | cytosol | 1.1.1.1 | NP_415757.1 | -
rxn11838_c0: 4-hydroxy-5-phenyltetrahydro-1,3-oxazin-2-one:NAD+ oxidoreductase | NAD + 4-Hydroxy-5-phenyltetrahydro-1,3-oxazin-2-one <=> H+ + NADH + 5-Phenyl-1,3-oxazinane-2,4-dione | cytosol | 1.1.1.1 | NP_415757.1 | -
rxn14054_c0: trans-3-Chloro-2-propene-1-ol:NAD+ oxidoreductase | NAD + trans-3-Chloro-2-propene-1-ol <=> H+ + NADH + 3-Chloroallyl aldehyde | cytosol | 1.1.1.1 | NP_415757.1 | -
rxn14089_c0: cis-3-Chloro-2-propene-1-ol:NAD+ oxidoreductase | NAD + cis-3-Chloro-2-propene-1-ol <=> H+ + NADH + cis-3-Chloroallyl aldehyde | cytosol | 1.1.1.1 | NP_415757.1 | -

Genes: NP_414620.1, NP_415040.1, NP_415392.1, NP_418127.1, YP_025294.2, NP_415757.1, NP_414615.4, NP_416314.1, NP_417485.4, NP_416948.4, NP_417279.2, YP_026233.1